One subsystem of blankName (saracardoso/Metabolic_Models), a genome-scale metabolic model of Homo sapiens: 62 reactions and 8 genes.

1. MAR00154, EC 3.1.2.2
   H2O + propanoyl-CoA -> CoA + H+ + propanoate  (cytosol)
   Genes: ACOT7 or ACOT2 or ACOT9 or BAAT or ACOT4 or ACOT1 or ACOT6
   Evidence: PMID 11013297, 11013297 Closed in the default model.

2. MAR00189, EC 3.1.2.2
   H2O + lauroyl-CoA -> CoA + H+ + lauric acid  (cytosol)
   Genes: ACOT7 or ACOT2 or BAAT or ACOT4 or ACOT1 or ACOT6 Closed in the default model.

3. MAR00193, EC 3.1.2.2
   H2O + tridecanoyl-CoA -> CoA + H+ + tridecylic acid  (cytosol)
   Genes: ACOT7 or ACOT2 or BAAT or ACOT4 or ACOT1 or ACOT6 Closed in the default model.

4. MAR00197, EC 3.1.2.2
   H2O + myristoyl-CoA -> CoA + H+ + myristic acid  (cytosol)
   Genes: ACOT7 or ACOT2 or BAAT or ACOT4 or ACOT1 or ACOT6 Closed in the default model.

5. MAR00201, EC 3.1.2.2
   (9E)-tetradecenoyl-CoA + H2O -> (9E)-tetradecenoic acid + CoA + H+  (cytosol)
   Genes: ACOT7 or ACOT2 or BAAT or ACOT4 or ACOT1 or ACOT6 Closed in the default model.

6. MAR00206, EC 3.1.2.2
   (7Z)-tetradecenoyl-CoA + H2O -> (7Z)-tetradecenoic acid + CoA + H+  (cytosol)
   Genes: ACOT7 or ACOT2 or BAAT or ACOT4 or ACOT1 or ACOT6 Closed in the default model.

7. MAR00210, EC 3.1.2.2
   5-tetradecenoyl-CoA + H2O -> CoA + H+ + physeteric acid  (cytosol)
   Genes: ACOT7 or ACOT2 or BAAT or ACOT4 or ACOT1 or ACOT6 Closed in the default model.

8. MAR00214, EC 3.1.2.2
   H2O + pentadecanoyl-CoA -> CoA + H+ + pentadecylic acid  (cytosol)
   Genes: ACOT7 or ACOT2 or BAAT or ACOT4 or ACOT1 or ACOT6 Closed in the default model.

9. MAR00223, EC 3.1.2.2
   H2O + palmitoyl-CoA -> CoA + H+ + palmitate  (cytosol)
   Genes: ACOT7 or ACOT2 or BAAT or ACOT4 or ACOT1 or ACOT6 Closed in the default model.

10. MAR00230, EC 3.1.2.2
   H2O + palmitoleoyl-CoA -> CoA + H+ + palmitolate  (cytosol)
   Genes: ACOT7 or ACOT2 or BAAT or ACOT4 or ACOT1 or ACOT6 Closed in the default model.

11. MAR00234, EC 3.1.2.2
   7-hexadecenoyl-CoA + H2O -> 7-palmitoleic acid + CoA + H+  (cytosol)
   Genes: ACOT7 or ACOT2 or BAAT or ACOT4 or ACOT1 or ACOT6 Closed in the default model.

12. MAR00238, EC 3.1.2.2
   H2O + heptadecanoyl-CoA -> CoA + H+ + margaric acid  (cytosol)
   Genes: ACOT7 or ACOT2 or BAAT or ACOT4 or ACOT1 or ACOT6 Closed in the default model.

13. MAR00242, EC 3.1.2.2
   (10Z)-heptadecenoyl-CoA + H2O -> (10Z)-heptadecenoic acid + CoA + H+  (cytosol)
   Genes: ACOT7 or ACOT2 or BAAT or ACOT4 or ACOT1 or ACOT6 Closed in the default model.

14. MAR00246, EC 3.1.2.2
   9-heptadecenoyl-CoA + H2O -> 9-heptadecylenic acid + CoA + H+  (cytosol)
   Genes: ACOT7 or ACOT2 or BAAT or ACOT4 or ACOT1 or ACOT6 Closed in the default model.

15. MAR00250, EC 3.1.2.2
   H2O + stearoyl-CoA -> CoA + H+ + stearate  (cytosol)
   Genes: ACOT7 or ACOT2 or BAAT or ACOT4 or ACOT1 or ACOT6
   Evidence: PMID 10092594, 9153233, 16103133, 16940157, 16103133, 16940157, 10578051, 16103133, 16940157, 16103133, 16940157, 16103133, 16940157, 16940157 Closed in the default model.

16. MAR00256, EC 3.1.2.2
   (13Z)-octadecenoyl-CoA + H2O -> (13Z)-octadecenoic acid + CoA + H+  (cytosol)
   Genes: ACOT7 or ACOT2 or BAAT or ACOT4 or ACOT1 or ACOT6 Closed in the default model.

17. MAR00260, EC 3.1.2.2
   cis-vaccenoyl-CoA + H2O -> cis-vaccenic acid + CoA + H+  (cytosol)
   Genes: ACOT7 or ACOT2 or BAAT or ACOT4 or ACOT1 or ACOT6 Closed in the default model.

18. MAR00264, EC 3.1.2.2
   H2O + oleoyl-CoA -> CoA + H+ + oleate  (cytosol)
   Genes: ACOT7 or ACOT2 or BAAT or ACOT4 or ACOT1 or ACOT6 Closed in the default model.

19. MAR00268, EC 3.1.2.2
   (9E)-octadecenoyl-CoA + H2O -> CoA + elaidate + H+  (cytosol)
   Genes: ACOT7 or ACOT2 or BAAT or ACOT4 or ACOT1 or ACOT6 Closed in the default model.

20. MAR00272, EC 3.1.2.2
   (7Z)-octadecenoyl-CoA + H2O -> (7Z)-octadecenoic acid + CoA + H+  (cytosol)
   Genes: ACOT7 or ACOT2 or BAAT or ACOT4 or ACOT1 or ACOT6 Closed in the default model.

21. MAR00276, EC 3.1.2.2
   (6Z,9Z)-octadecadienoyl-CoA + H2O -> (6Z,9Z)-octadecadienoic acid + CoA + H+  (cytosol)
   Genes: ACOT7 or ACOT2 or BAAT or ACOT4 or ACOT1 or ACOT6 Closed in the default model.

22. MAR00280, EC 3.1.2.2
   H2O + nonadecanoyl-CoA -> CoA + H+ + nonadecylic acid  (cytosol)
   Genes: ACOT7 or ACOT2 or BAAT or ACOT4 or ACOT1 or ACOT6 Closed in the default model.

23. MAR00284, EC 3.1.2.2
   eicosanoyl-CoA + H2O -> CoA + eicosanoate + H+  (cytosol)
   Genes: ACOT7 or ACOT2 or BAAT or ACOT4 or ACOT1 or ACOT6
   Evidence: PMID 10092594, 9153233, 16103133, 16940157, 16103133, 16940157, 10578051, 16103133, 16940157, 16103133, 16940157, 16103133, 16940157, 16940157 Closed in the default model.

24. MAR00290, EC 3.1.2.2
   (13Z)-eicosenoyl-CoA + H2O -> (13Z)-eicosenoic acid + CoA + H+  (cytosol)
   Genes: ACOT7 or ACOT2 or BAAT or ACOT4 or ACOT1 or ACOT6 Closed in the default model.

25. MAR00294, EC 3.1.2.2
   (11Z)-eicosenoyl-CoA + H2O -> cis-gondoic acid + CoA + H+  (cytosol)
   Genes: ACOT7 or ACOT2 or BAAT or ACOT4 or ACOT1 or ACOT6 Closed in the default model.

26. MAR00298, EC 3.1.2.2
   9-eicosenoyl-CoA + H2O -> 9-eicosenoic acid + CoA + H+  (cytosol)
   Genes: ACOT7 or ACOT2 or BAAT or ACOT4 or ACOT1 or ACOT6 Closed in the default model.

27. MAR00302, EC 3.1.2.2
   (8Z,11Z)-eicosadienoyl-CoA + H2O -> 8,11-eicosadienoic acid + CoA + H+  (cytosol)
   Genes: ACOT7 or ACOT2 or BAAT or ACOT4 or ACOT1 or ACOT6 Closed in the default model.

28. MAR00306, EC 3.1.2.2
   (5Z,8Z,11Z)-eicosatrienoyl-CoA + H2O -> CoA + H+ + mead acid  (cytosol)
   Genes: ACOT7 or ACOT2 or BAAT or ACOT4 or ACOT1 or ACOT6 Closed in the default model.

29. MAR00310, EC 3.1.2.2
   H2O + heneicosanoyl-CoA -> CoA + H+ + henicosanoic acid  (cytosol)
   Genes: ACOT7 or ACOT2 or BAAT or ACOT4 or ACOT1 or ACOT6 Closed in the default model.

30. MAR00314, EC 3.1.2.2
   docosanoyl-CoA + H2O -> behenic acid + CoA + H+  (cytosol)
   Genes: ACOT7 or ACOT2 or BAAT or ACOT4 or ACOT1 or ACOT6
   Evidence: PMID 10092594, 9153233, 16103133, 16940157, 16103133, 16940157, 10578051, 16103133, 16940157, 16103133, 16940157, 16103133, 16940157, 16940157 Closed in the default model.

31. MAR00320, EC 3.1.2.2
   (13Z)-docosenoyl-CoA + H2O -> cis-erucic acid + CoA + H+  (cytosol)
   Genes: ACOT7 or ACOT2 or BAAT or ACOT4 or ACOT1 or ACOT6 Closed in the default model.

32. MAR00324, EC 3.1.2.2
   (11Z)-docosenoyl-CoA + H2O -> cis-cetoleic acid + CoA + H+  (cytosol)
   Genes: ACOT7 or ACOT2 or BAAT or ACOT4 or ACOT1 or ACOT6 Closed in the default model.

33. MAR00328, EC 3.1.2.2
   H2O + tricosanoyl-CoA -> CoA + H+ + tricosanoic acid  (cytosol)
   Genes: ACOT7 or ACOT2 or BAAT or ACOT4 or ACOT1 or ACOT6 Closed in the default model.

34. MAR00332, EC 3.1.2.2
   H2O + tetracosanoyl-CoA -> CoA + H+ + lignocerate  (cytosol)
   Genes: ACOT7 or ACOT2 or BAAT or ACOT4 or ACOT1 or ACOT6
   Evidence: PMID 10092594, 9153233, 16103133, 16940157, 16103133, 16940157, 10578051, 16103133, 16940157, 16103133, 16940157, 16103133, 16940157, 16940157 Closed in the default model.

35. MAR00338, EC 3.1.2.2
   (15Z)-tetracosenoyl-CoA + H2O -> CoA + H+ + nervonic acid  (cytosol)
   Genes: ACOT7 or ACOT2 or BAAT or ACOT4 or ACOT1 or ACOT6 Closed in the default model.

36. MAR00342, EC 3.1.2.2
   H2O + hexacosanoyl-CoA -> cerotic acid + CoA + H+  (cytosol)
   Genes: ACOT7 or ACOT2 or BAAT or ACOT4 or ACOT1 or ACOT6 Closed in the default model.

37. MAR00346, EC 3.1.2.2
   H2O + hexacosenoyl-CoA -> CoA + H+ + ximenic acid  (cytosol)
   Genes: ACOT7 or ACOT2 or BAAT or ACOT4 or ACOT1 or ACOT6 Closed in the default model.

38. MAR00350, EC 3.1.2.2
   H2O + linolenoyl-CoA -> CoA + H+ + linolenate  (cytosol)
   Genes: ACOT7 or ACOT2 or BAAT or ACOT4 or ACOT1 or ACOT6 Closed in the default model.

39. MAR00354, EC 3.1.2.2
   (6Z,9Z,12Z,15Z)-octadecatetraenoyl-CoA + H2O -> CoA + H+ + stearidonic acid  (cytosol)
   Genes: ACOT7 or ACOT2 or BAAT or ACOT4 or ACOT1 or ACOT6 Closed in the default model.

40. MAR00358, EC 3.1.2.2
   (8Z,11Z,14Z,17Z)-eicosatetraenoyl-CoA + H2O -> CoA + H+ + omega-3-arachidonic acid  (cytosol)
   Genes: ACOT7 or ACOT2 or BAAT or ACOT4 or ACOT1 or ACOT6 Closed in the default model.

41. MAR00362, EC 3.1.2.2
   (5Z,8Z,11Z,14Z,17Z)-eicosapentaenoyl-CoA + H2O -> CoA + EPA + H+  (cytosol)
   Genes: ACOT7 or ACOT2 or BAAT or ACOT4 or ACOT1 or ACOT6 Closed in the default model.

42. MAR00366, EC 3.1.2.2
   (7Z,10Z,13Z,16Z,19Z)-docosapentaenoyl-CoA + H2O -> CoA + DPA + H+  (cytosol)
   Genes: ACOT7 or ACOT2 or BAAT or ACOT4 or ACOT1 or ACOT6 Closed in the default model.

43. MAR00370, EC 3.1.2.2
   (9Z,12Z,15Z,18Z,21Z)-tetracosapentaenoyl-CoA + H2O -> (9Z,12Z,15Z,18Z,21Z)-TPA + CoA + H+  (cytosol)
   Genes: ACOT7 or ACOT2 or BAAT or ACOT4 or ACOT1 or ACOT6 Closed in the default model.

44. MAR00374, EC 3.1.2.2
   (6Z,9Z,12Z,15Z,18Z,21Z)-tetracosahexaenoyl-CoA + H2O -> (6Z,9Z,12Z,15Z,18Z,21Z)-THA + CoA + H+  (cytosol)
   Genes: ACOT7 or ACOT2 or BAAT or ACOT4 or ACOT1 or ACOT6 Closed in the default model.

45. MAR00378, EC 3.1.2.2
   (4Z,7Z,10Z,13Z,16Z,19Z)-docosahexaenoyl-CoA + H2O -> CoA + DHA + H+  (cytosol)
   Genes: ACOT7 or ACOT2 or BAAT or ACOT4 or ACOT1 or ACOT6 Closed in the default model.

46. MAR00382, EC 3.1.2.2
   (11Z,14Z,17Z)-eicosatrienoyl-CoA + H2O -> (11Z,14Z,17Z)-eicosatrienoic acid + CoA + H+  (cytosol)
   Genes: ACOT7 or ACOT2 or BAAT or ACOT4 or ACOT1 or ACOT6 Closed in the default model.

47. MAR00386, EC 3.1.2.2
   13,16,19-docosatrienoyl-CoA + H2O -> 13,16,19-docosatrienoic acid + CoA + H+  (cytosol)
   Genes: ACOT7 or ACOT2 or BAAT or ACOT4 or ACOT1 or ACOT6 Closed in the default model.

48. MAR00390, EC 3.1.2.2
   10,13,16,19-docosatetraenoyl-CoA + H2O -> 10,13,16,19-docosatetraenoic acid + CoA + H+  (cytosol)
   Genes: ACOT7 or ACOT2 or BAAT or ACOT4 or ACOT1 or ACOT6 Closed in the default model.

49. MAR00394, EC 3.1.2.2
   12,15,18,21-tetracosatetraenoyl-CoA + H2O -> 12,15,18,21-tetracosatetraenoic acid + CoA + H+  (cytosol)
   Genes: ACOT7 or ACOT2 or BAAT or ACOT4 or ACOT1 or ACOT6 Closed in the default model.

50. MAR00398, EC 3.1.2.2
   H2O + linoleoyl-CoA -> CoA + H+ + linoleate  (cytosol)
   Genes: ACOT7 or ACOT2 or BAAT or ACOT4 or ACOT1 or ACOT6 Closed in the default model.

51. MAR00402, EC 3.1.2.2
   gamma-linolenoyl-CoA + H2O -> CoA + gamma-linolenate + H+  (cytosol)
   Genes: ACOT7 or ACOT2 or BAAT or ACOT4 or ACOT1 or ACOT6 Closed in the default model.

52. MAR00406, EC 3.1.2.2
   dihomo-gamma-linolenoyl-CoA + H2O -> CoA + dihomo-gamma-linolenate + H+  (cytosol)
   Genes: ACOT7 or ACOT2 or BAAT or ACOT4 or ACOT1 or ACOT6 Closed in the default model.

53. MAR00410, EC 3.1.2.2
   arachidonyl-CoA + H2O -> arachidonate + CoA + H+  (cytosol)
   Genes: ACOT7 or ACOT2 or BAAT or ACOT4 or ACOT1 or ACOT6 Closed in the default model.

54. MAR00414, EC 3.1.2.2
   (7Z,10Z,13Z,16Z)-docosatetraenoyl-CoA + H2O -> adrenic acid + CoA + H+  (cytosol)
   Genes: ACOT7 or ACOT2 or BAAT or ACOT4 or ACOT1 or ACOT6 Closed in the default model.

55. MAR00418, EC 3.1.2.2
   (9Z,12Z,15Z,18Z)-tetracosatetraenoyl-CoA + H2O -> (9Z,12Z,15Z,18Z)-TTA + CoA + H+  (cytosol)
   Genes: ACOT7 or ACOT2 or BAAT or ACOT4 or ACOT1 or ACOT6 Closed in the default model.

56. MAR00422, EC 3.1.2.2
   (6Z,9Z,12Z,15Z,18Z)-tetracosapentaenoyl-CoA + H2O -> (6Z,9Z,12Z,15Z,18Z)-TPA + CoA + H+  (cytosol)
   Genes: ACOT7 or ACOT2 or BAAT or ACOT4 or ACOT1 or ACOT6 Closed in the default model.

57. MAR00426, EC 3.1.2.2
   (4Z,7Z,10Z,13Z,16Z)-docosapentaenoyl-CoA + H2O -> (4Z,7Z,10Z,13Z,16Z)-DPA + CoA + H+  (cytosol)
   Genes: ACOT7 or ACOT2 or BAAT or ACOT4 or ACOT1 or ACOT6 Closed in the default model.

58. MAR00430, EC 3.1.2.2
   (11Z,14Z)-eicosadienoyl-CoA + H2O -> (11Z,14Z)-eicosadienoic acid + CoA + H+  (cytosol)
   Genes: ACOT7 or ACOT2 or BAAT or ACOT4 or ACOT1 or ACOT6 Closed in the default model.

59. MAR00434, EC 3.1.2.2
   (13Z,16Z)-docosadienoyl-CoA + H2O -> (13Z,16Z)-docosadienoic acid + CoA + H+  (cytosol)
   Genes: ACOT7 or ACOT2 or BAAT or ACOT4 or ACOT1 or ACOT6 Closed in the default model.

60. MAR00438, EC 3.1.2.2
   10,13,16-docosatrienoyl-CoA + H2O -> 10,13,16-docosatriynoic acid + CoA + H+  (cytosol)
   Genes: ACOT7 or ACOT2 or BAAT or ACOT4 or ACOT1 or ACOT6 Closed in the default model.

61. MAR03475, EC 3.1.2.27
   acetyl-CoA + H2O -> acetate + CoA + H+  (peroxisome)
   Genes: ACOT8
   Evidence: PMID 10092594, 16756494

62. MAR03477
   formyl-CoA + H2O -> CoA + formate + H+  (cytosol)
   Evidence: PMID 9166898

Genes: ACOT7, ACOT2, ACOT9, BAAT, ACOT4, ACOT1, ACOT6, ACOT8

Subsystem: Acyl-CoA hydrolysis